Glycerophospholipid metabolism - Enterobacter hormaechei NCTC 9394
KEGG pathway eclo00564
Organism: Enterobacter hormaechei NCTC 9394 (Prokaryotes > Bacteria > Enterobacteria > Enterobacter)
The steps and any description are KEGG's general ones. This genome's genes are matched to them by orthology.
Class: Metabolism > Lipid metabolism

[Reactions]
- Phosphatidylserine => Phosphatidylethanolamine. Phosphatidylserine <=> Phosphatidylethanolamine + CO2 (R02055, EC 4.1.1.65). Catalysed by phosphatidylserine decarboxylase: ENC_42620.
- 1,2-Diacyl-sn-glycerol => Phosphatidate. ATP + 1,2-Diacyl-sn-glycerol <=> ADP + Phosphatidate (R02240, EC 2.7.1.107). Catalysed by diacylglycerol kinase (ATP): ENC_04730.
- Phosphatidylcholine => 1-Acyl-sn-glycero-3-phosphocholine. Phosphatidylcholine + H2O <=> 1-Acyl-sn-glycero-3-phosphocholine + Fatty acid (R01315, EC 3.1.1.4). Catalysed by phospholipase A1/A2: ENC_01900.
- Phosphatidylcholine => 2-Acyl-sn-glycero-3-phosphocholine. Phosphatidylcholine + H2O <=> 2-Acyl-sn-glycero-3-phosphocholine + Fatty acid (R01316, EC 3.1.1.32). Catalysed by phospholipase A1/A2: ENC_01900.
- sn-Glycero-3-phosphocholine => sn-Glycerol 3-phosphate + Choline. sn-Glycero-3-phosphocholine + H2O <=> Choline + sn-Glycerol 3-phosphate (R01030, EC 3.1.4.46). Catalysed by glycerophosphoryl diester phosphodiesterase: ENC_26390, ENC_39580.
- sn-Glycerol 3-phosphate <=> Glycerone phosphate. sn-Glycerol 3-phosphate + NAD+ <=> Glycerone phosphate + NADH + H+ (R00842, EC 1.1.1.94). Catalysed by glycerol-3-phosphate dehydrogenase (NAD(P)+): ENC_02260.
- 1-Acyl-sn-glycerol 3-phosphate => Phosphatidate. Phosphatidate + CoA <=> 1-Acyl-sn-glycerol 3-phosphate + Acyl-CoA (R02241, EC 2.3.1.51). Catalysed by 1-acyl-sn-glycerol-3-phosphate acyltransferase: ENC_32530.
- sn-Glycerol 3-phosphate <=> Glycerone phosphate. sn-Glycerol 3-phosphate + NADP+ <=> Glycerone phosphate + NADPH + H+ (R00844, EC 1.1.1.94). Catalysed by glycerol-3-phosphate dehydrogenase (NAD(P)+): ENC_02260.
- sn-Glycerol 3-phosphate <=> Glycerone phosphate. sn-Glycerol 3-phosphate + FAD <=> Glycerone phosphate + FADH2 (R00848, EC 1.1.5.3). Catalysed by glycerol-3-phosphate dehydrogenase: ENC_26210, ENC_39560; glycerol-3-phosphate dehydrogenase subunit B: ENC_39550; glycerol-3-phosphate dehydrogenase subunit C: ENC_39540.
- sn-Glycerol 3-phosphate => 1-Acyl-sn-glycerol 3-phosphate. sn-Glycerol 3-phosphate + Acyl-CoA <=> 1-Acyl-sn-glycerol 3-phosphate + CoA (R00851, EC 2.3.1.15). Catalysed by glycerol-3-phosphate O-acyltransferase: ENC_04720.
- sn-Glycerol 3-phosphate => 1-Acyl-sn-glycerol 3-phosphate. Acyl phosphate + sn-Glycerol 3-phosphate <=> 1-Acyl-sn-glycerol 3-phosphate + Orthophosphate (R12241, EC 2.3.1.275). Catalysed by acyl phosphate:glycerol-3-phosphate acyltransferase: ENC_32990.
- Phosphatidylserine => 2-Acyl-sn-glycero-3-phosphoserine. Phosphatidylserine + H2O <=> 2-Acyl-sn-glycero-3-phosphoserine + Fatty acid (R04034, EC 3.1.1.32). Catalysed by phospholipase A1/A2: ENC_01900.
- Phosphatidylethanolamine => 1-Acyl-sn-glycero-3-phosphoethanolamine. Phosphatidylethanolamine + H2O <=> 1-Acyl-sn-glycero-3-phosphoethanolamine + Fatty acid (R02053, EC 3.1.1.4). Catalysed by phospholipase A1/A2: ENC_01900.
- sn-Glycero-3-phosphoethanolamine => Ethanolamine + sn-Glycerol 3-phosphate. sn-Glycero-3-phosphoethanolamine + H2O <=> Ethanolamine + sn-Glycerol 3-phosphate (R01470, EC 3.1.4.46). Catalysed by glycerophosphoryl diester phosphodiesterase: ENC_26390, ENC_39580.
- Phosphatidylethanolamine => 2-Acyl-sn-glycero-3-phosphoethanolamine. Phosphatidylethanolamine + H2O <=> 2-Acyl-sn-glycero-3-phosphoethanolamine + Fatty acid (R02054, EC 3.1.1.32). Catalysed by phospholipase A1/A2: ENC_01900.
- 2-Acyl-sn-glycero-3-phosphoethanolamine => Phosphatidylethanolamine. Acyl-[acyl-carrier protein] + 2-Acyl-sn-glycero-3-phosphoethanolamine <=> Acyl-carrier protein + Phosphatidylethanolamine (R04864, EC 2.3.1.40). Catalysed by acyl-[acyl-carrier-protein]-phospholipid O-acyltransferase / long-chain-fatty-acid--[acyl-carrier-protein] ligase: ENC_30710.
- Phosphatidylglycerophosphate => Phosphatidylglycerol. Phosphatidylglycerophosphate + H2O <=> Phosphatidylglycerol + Orthophosphate (R02029, EC 3.1.3.27). Catalysed by phosphatidylglycerophosphatase B: ENC_08390.
- Phosphatidylglycerol => Cardiolipin. 2 Phosphatidylglycerol <=> Cardiolipin + Glycerol (R07390, EC 2.7.8.-). Catalysed by cardiolipin synthase A/B: ENC_08070, ENC_19490.

[Other genes on the map]
- ENC_01860: Lysophospholipase [K01048; EC 3.1.1.5]
